32021.6 (emmamglass/PATHGENN): D-Alanine metabolism
Organism: Campylobacter jejuni subsp. doylei
3 reactions and 6 genes.
The model file names no subsystems; reactions are grouped by the subsystem or pathway that their identifiers have in BiGG, VMH, KEGG or MetaCyc, so a group may be only a fragment of its pathway.
Gene identifiers with a prefix, such as cjd:JJD26997_0907, appear to be sequence matches in KEGG and can belong to other species.

1. ALAR, EC 5.1.1.1
   L-Alanine <=> D-Alanine  (cytosol)
   Genes: cjd:JJD26997_0907

2. ALAALAr, EC 6.3.2.4
   2 D-Alanine + ATP => Ala-Ala + ADP + Phosphate + H+  (cytosol)
   Genes: cjd:JJD26997_1212

3. D-Alanine:poly(ribitol phosphate) ligase (AMP-forming), EC 6.1.1.13
   (Ribitol phosphate)n + ATP + D-Alanine <=> O-D-Alanyl-poly(ribitol phosphate) + PPi + AMP + H+  (cytosol)
   Genes: cff:CFF8240_1464 or cjd:JJD26997_0415 or bcad:DBX24_08185 or btm:MC28_G060

Genes: cjd:JJD26997_1212, cff:CFF8240_1464, cjd:JJD26997_0415, bcad:DBX24_08185, btm:MC28_G060, cjd:JJD26997_0907